One subsystem of E. coli iJR904 (bioasp/meneco-pp), a genome-scale metabolic model of an organism or community that the file does not name: 9 reactions.
The model file names no subsystems; reactions are grouped by the subsystem or pathway that their identifiers have in BiGG, VMH, KEGG or MetaCyc, so a group may be only a fragment of its pathway.

- acon-C + H2O <-> Isocitrate in the cytosol. Aconitase (half-reaction B, Isocitrate hydro-lyase) (EC 4.2.1.3), no gene assigned.
- Isocitrate + NADP+ <-> CO2 + 2-Oxoglutarate + NADPH in the cytosol. Isocitrate dehydrogenase (NADP) (EC 1.1.1.42), no gene assigned.
- 2-Oxoglutarate + CoA + NAD+ -> CO2 + Succinyl-CoA + NADH in the cytosol. 2-Oxogluterate dehydrogenase (EC 1.2.1.52, 1.2.4.2, 1.8.1.4), no gene assigned.
- ATP C10H12N5O13P3 + CoA + Succinate <-> ADP C10H12N5O10P2 + Succinyl-CoA + Phosphate in the cytosol. Succinyl-CoA synthetase (ADP-forming) (EC 6.2.1.5), no gene assigned.
- Fumarate + H2O <-> mal-L in the cytosol. Fumarase (EC 4.2.1.2), no gene assigned.
- mal-L + NAD+ <-> H+ + Oxaloacetate + NADH in the cytosol. Malate dehydrogenase (EC 1.1.1.299, 1.1.1.37), no gene assigned.
- Acetyl-CoA + H2O + Oxaloacetate -> H+ + Citrate + CoA in the cytosol. Citrate synthase (EC 2.3.3.1, 2.3.3.16, 2.3.3.3), no gene assigned.
- Citrate -> Acetate + Oxaloacetate in the cytosol. Citrate lyase (EC 4.1.3.6), no gene assigned.
- mal-L + Menaquinone 8 -> Menaquinol 8 + Oxaloacetate in the cytosol. Malate dehydrogenase (menaquinone 8 as acceptor), no gene assigned.

Subsystem: Citric Acid Cycle